One subsystem of EMBL GEMs Campylobacter fetus subsp fetus RC11, a genome-scale metabolic model of Campylobacter fetus subsp fetus RC11: 6 reactions and 4 genes.
The model file names no subsystems; reactions are grouped by the subsystem or pathway that their identifiers have in BiGG, VMH, KEGG or MetaCyc, so a group may be only a fragment of its pathway.

1. Glycolaldehyde dehydrogenase, EC 1.2.1.21
   Glycolaldehyde + H2O + NAD+ -> Glycolate + 2 H+ + NADH  (cytosol)

2. 2-amino-4-hydroxy-6-hydroxymethyldihydropteridine diphosphokinase
   ATP + 2 Amino 4 hydroxy 6 hydroxymethyl 7 8 dihydropteridine -> AMP + H+ + 2 Amino 4 hydroxy 6 hydroxymethyl 7 8 dihydropteridine diphosphate  (cytosol)
   Genes: WP_075494222.1

3. Dihydropteroate synthase, EC 2.5.1.15
   4-Aminobenzoate + 2 Amino 4 hydroxy 6 hydroxymethyl 7 8 dihydropteridine diphosphate -> Dihydropteroate + Diphosphate  (cytosol)
   Genes: WP_075531560.1

4. Methylenetetrahydrofolate dehydrogenase (NADP), EC 1.5.1.5
   5,10-Methylenetetrahydrofolate + NADP+ <-> 5,10-Methenyltetrahydrofolate + NADPH  (cytosol)
   Genes: WP_075495401.1

5. Methenyltetrahydrofolate cyclohydrolase, EC 3.5.4.9
   H2O + 5,10-Methenyltetrahydrofolate <-> 10-Formyltetrahydrofolate + H+  (cytosol)
   Genes: WP_075495401.1

6. Formyltetrahydrofolate deformylase, EC 3.5.1.10
   10-Formyltetrahydrofolate + H2O -> Formate + H+ + 5,6,7,8-Tetrahydrofolate  (cytosol)
   Genes: WP_075493301.1

Genes: WP_075531560.1, WP_075493301.1, WP_075494222.1, WP_075495401.1

Subsystem: Folate Metabolism